hypothetical_demethylation_iNovo (GLBRC/iNovo): Valine, leucine and isoleucine biosynthesis
Organism: an organism or community that the file does not name
16 reactions and 9 genes.
The model file names no subsystems; reactions are grouped by the subsystem or pathway that their identifiers have in BiGG, VMH, KEGG or MetaCyc, so a group may be only a fragment of its pathway.

- 2 Pyruvate => (S)-2-Acetolactate + CO2 in the cytosol. pyruvate pyruvate acetaldehydetransferase, encoded by Saro_2261 or Saro_2262 or Saro_2379.
- (S)-2-Acetolactate <=> 3-Hydroxy-3-methyl-2-oxobutanoate in the cytosol. S-2-Acetolactate methylmutase, encoded by Saro_2263.
- (R)-2,3-Dihydroxy-3-methylbutanoate + NADP+ <=> 3-Hydroxy-3-methyl-2-oxobutanoate + NADPH + H+ in the cytosol. R-2,3-Dihydroxy-3-methylbutanoate:NADP+ oxidoreductase, encoded by Saro_2263.
- (2R,3S)-3-Isopropylmalate <=> 2-Isopropylmaleate + H2O in the cytosol. 3-Isopropylmalate hydro-lyase, encoded by Saro_1170 and Saro_1173.
- alpha-Isopropylmalate <=> 2-Isopropylmaleate + H2O in the cytosol. 2-Isopropylmalate hydro-lyase, encoded by Saro_1170 and Saro_1173.
- (2R,3S)-3-Isopropylmalate + NAD+ <=> (2S)-2-Isopropyl-3-oxosuccinate + NADH + H+ in the cytosol. (2R,3S)-3-isopropylmalate:NAD+ oxidoreductase, encoded by Saro_2662.
- (2S)-2-Isopropyl-3-oxosuccinate => 4-Methyl-2-oxopentanoate + CO2 in the cytosol. unnamed2, spontaneous (no gene).
- (R)-2,3-Dihydroxy-3-methylbutanoate => 3-Methyl-2-oxobutanoic acid + H2O in the cytosol. (R)-2,3-Dihydroxy-3-methylbutanoate hydro-lyase, encoded by Saro_1784.
- Acetyl-CoA + 3-Methyl-2-oxobutanoic acid + H2O => alpha-Isopropylmalate + CoA in the cytosol. acetyl-CoA:3-methyl-2-oxobutanoate C-acetyltransferase, encoded by Saro_2267.
- (R)-2,3-Dihydroxy-3-methylpentanoate + NADP+ <=> (R)-3-Hydroxy-3-methyl-2-oxopentanoate + NADPH + H+ in the cytosol. R-2,3-Dihydroxy-3-methylpentanoate:NADP+ oxidoreductase, encoded by Saro_2263.
- (S)-2-Aceto-2-hydroxybutanoate <=> (R)-3-Hydroxy-3-methyl-2-oxopentanoate in the cytosol. S-2-Aceto-2-hydroxybutanoate:NADP+ oxidoreductase, encoded by Saro_2263.
- (R)-2,3-Dihydroxy-3-methylpentanoate => (S)-3-Methyl-2-oxopentanoate + H2O in the cytosol. R-2,3-Dihydroxy-3-methylpentanoate hydro-lyase, encoded by Saro_1784.
- Acetyl-CoA + Pyruvate + H2O => R-2-methylmalate + CoA in the cytosol. 2-methylmalate synthesis, encoded by unknown gene.
- R-2-methylmalate => 2-methylmaleate + H2O in the cytosol. R-2-Methylmalate hydro-lyase, encoded by Saro_1170 and Saro_1173.
- 2-methylmaleate + H2O => D-erythro-3-Methylmalate in the cytosol. 2-methylmaleate hydratase, encoded by Saro_1170 and Saro_1173.
- D-erythro-3-Methylmalate + NAD+ => alpha-ketobutyrate + CO2 + NADH + H+ in the cytosol. 2R,3S-3-methylmalate:NAD+ oxidoreductase, encoded by Saro_2662.